AGORA2 Escherichia coli DEC2A: Miscellaneous
Organism: Escherichia coli DEC2A
14 reactions and 29 genes.

1. Amide hydrolase
   Amide + H2O <=> R total + Ammonium  (cytosol)
   Genes: BD68_RS01855 or WP_001314333.1

2. cyclic 2,3-diphosphoglycerate synthase
   2,3-bisphosphonato-D-glycerate(5-) + ATP + H+ <=> ADP + Cyclic 2,3-bisphospho-D-glycerate + phosphate  (cytosol)
   Genes: BD68_RS08425 or WP_001219237.1

3. D-Glyceraldehyde 3-phosphate phosphatase
   L-arginine + Glyceraldehyde 3-phosphate <=> H+ + L-N2-(2-Carboxyethyl)arginine + phosphate  (cytosol)
   Genes: WP_000357259.1 or BD68_RS05770

4. Carboxylic Acid Dissociation, EC 4.2.1.1
   CO2 + H2O <=> H+ + Bicarbonate  (cytosol)
   Genes: WP_000651599.1 or BD68_RS20740
   MetaNetX MNXR2856

5. Peptidylproline Cis-Trans-Isomerase, EC 5.2.1.8
   Peptidylproline-(Omega=0) <=> Peptidylproline-(Omega=180)  (cytosol)
   Genes: WP_000861331.1
   Rhea 16240; KEGG R04273

6. Aminoacyl-tRNA Aminoacylhydrolase, EC 3.1.1.29
   N-Substituted-Aminoacyl-tRNA + H2O => N-Substituted-Amino-Acid + tRNA  (cytosol)
   Genes: BD68_RS02615
   Rhea 54451; KEGG R04238

7. S-Adenosyl-L-Methionine:2- (3-Carboxy-3-Aminopropyl)-L-Histidine Methyltransferase, EC 2.1.1.98
   Peptide-2-[3-Carboxy-3-(Methylammonio)Propyl]-L-Histidine + S-Adenosyl-L-homocysteine + H+ <=> Peptide-2-(3-Carboxy-3-Aminopropyl)-L-Histidine + S-Adenosyl-L-methionine  (cytosol)
   Genes: WP_000068706.1
   Rhea 36422; KEGG R04481

8. alcohol:NAD+ oxidoreductase
   2-Hydroxymethylnaphthalene + NAD+ <=> 2-Naphthaldehyde + H+ + NADH  (cytosol)
   Genes: BD68_RS03945 or WP_012578983.1 or BD68_RS14255 or BD68_RS19575 or WP_000645206.1 or BD68_RS15080 or WP_001058802.1 or BD68_RS18130 or WP_000737368.1 or BD68_RS22030 or BD68_RS02265 or WP_000234753.1

9. alcohol:NAD+ oxidoreductase
   1-Hydroxymethylnaphthalene + NAD+ <=> 1-Naphthaldehyde + H+ + NADH  (cytosol)
   Genes: WP_000645206.1 or BD68_RS15080 or WP_001058802.1 or BD68_RS19575 or WP_000234753.1 or WP_000737368.1 or BD68_RS18130 or BD68_RS22030 or BD68_RS02265 or WP_012578983.1 or BD68_RS03945 or BD68_RS14255

10. NAD+:peptide-diphthamide N-(ADP-D-ribosyl)transferase
   NAD+ + Peptide diphthamide <=> H+ + Nicotinamide + Peptide N-(ADP-D-ribosyl)diphthamide  (cytosol)
   Genes: BD68_RS21455 or WP_000477811.1

11. primary_alcohol:NAD+ oxidoreductase
   Primary alcohol + NAD+ <=> Aldehyde + H+ + NADH  (cytosol)
   Genes: WP_000737368.1 or BD68_RS18130 or BD68_RS02265 or BD68_RS22030 or WP_000234753.1 or BD68_RS19575 or WP_000645206.1 or BD68_RS15080 or WP_001058802.1 or BD68_RS14255 or BD68_RS03945 or WP_012578983.1

12. [Acetyl-CoA carboxylase] phosphate phosphohydrolase
   [Acetyl-CoA carboxylase] phosphate + H2O <=> [Acetyl-CoA carboxylase] + H+ + phosphate  (cytosol)
   Genes: WP_000482901.1 or WP_000057871.1

13. Peroxidase (Multiple Substrates), EC 1.11.1.21, 1.11.1.6, 1.11.1.7
   Hydrogen peroxide + methanol => formaldehyde + 2 H2O  (cytosol)
   Genes: (BD68_RS13030 or BD68_RS01930) or BD68_RS01930
   Rhea 30694; KEGG R00602; MetaNetX MNXR103159

14. Secondary_alcohol:NAD+ oxidoreductase
   Secondary alcohol + NAD+ <=> H+ + Ketone + NADH  (cytosol)
   Genes: BD68_RS14255 or WP_012578983.1 or BD68_RS03945 or WP_000234753.1 or BD68_RS02265 or BD68_RS22030 or BD68_RS18130 or WP_000737368.1 or WP_001058802.1 or WP_000645206.1 or BD68_RS15080 or BD68_RS19575